yeastGEM (demilappa/WorkshopTest1): Valine, leucine and isoleucine biosynthesis
Organism: an organism or community that the file does not name
10 reactions and 9 genes.
The model file names no subsystems; reactions are grouped by the subsystem or pathway that their identifiers have in BiGG, VMH, KEGG or MetaCyc, so a group may be only a fragment of its pathway.

1. 2-aceto-2-hydroxybutanoate synthase, EC 2.2.1.6
   2-oxobutanoate + H+ + pyruvate => (S)-2-acetyl-2-hydroxybutanoate + carbon dioxide  (mitochondrion)
   Genes: (ILV6 [YCL009C] and ILV2 [YMR108W]) or ILV2 [YMR108W]
   Evidence: PMID 8972574

2. 2-isopropylmalate synthase, EC 2.3.3.13
   3-methyl-2-oxobutanoate + acetyl-CoA + H2O => 2-isopropylmalate + coenzyme A + H+  (cytoplasm)
   Genes: LEU4 [YNL104C] or LEU9 [YOR108W]
   Evidence: PMID 6090272

3. 2-isopropylmalate hydratase, EC 4.2.1.33
   2-isopropylmaleic acid + H2O <=> 2-isopropylmalate  (cytoplasm)
   Genes: LEU1 [YGL009C]
   Evidence: PMID 3071717

4. 2-oxo-4-methyl-3-carboxypentanoate decarboxylation, EC 2.6.1.42
   (2S)-2-isopropyl-3-oxosuccinate + H+ => 4-methyl-2-oxopentanoate + carbon dioxide  (mitochondrion)
   Genes: BAT1 [YHR208W]

5. 3-isopropylmalate dehydratase, EC 4.2.1.33
   (2R,3S)-3-isopropylmalate <=> 2-isopropylmaleic acid + H2O  (cytoplasm)
   Genes: LEU1 [YGL009C]
   Evidence: PMID 3071717

6. 3-isopropylmalate dehydrogenase, EC 1.1.1.85
   (2R,3S)-3-isopropylmalate + NAD => (2S)-2-isopropyl-3-oxosuccinate + H+ + NADH  (cytoplasm)
   Genes: LEU2 [YCL018W]
   Evidence: PMID 6297759

7. 2-oxo-4-methyl-3-carboxypentanoate decarboxylation, EC 2.6.1.42
   (2S)-2-isopropyl-3-oxosuccinate + H+ => 4-methyl-2-oxopentanoate + carbon dioxide  (cytoplasm)
   Genes: BAT2 [YJR148W]

8. dihydroxy-acid dehydratase (2,3-dihydroxy-3-methylbutanoate), EC 4.2.1.9
   (R)-2,3-dihydroxy-3-methylbutanoate => 3-methyl-2-oxobutanoate + H2O  (mitochondrion)
   Genes: ILV3 [YJR016C]
   Evidence: PMID 14576278

9. 2-isopropylmalate synthase, EC 2.3.3.13
   3-methyl-2-oxobutanoate + acetyl-CoA + H2O => 2-isopropylmalate + coenzyme A + H+  (mitochondrion)
   Genes: LEU4 [YNL104C]
   Evidence: PMID 6090272

10. dihydroxy-acid dehydratase (2,3-dihydroxy-3-methylpentanoate), EC 4.2.1.9
   (2R,3R)-2,3-dihydroxy-3-methylpentanoate => (S)-3-methyl-2-oxopentanoate + H2O  (mitochondrion)
   Genes: ILV3 [YJR016C]
   Evidence: PMID 14576278

Genes: ILV6, ILV2, LEU1, LEU4, LEU9, BAT2, BAT1, LEU2, ILV3